One subsystem of bin1 (pavan-kumar-s/community_modelling), a genome-scale metabolic model of an organism or community that the file does not name: 16 reactions and 4 genes.

- H2O + CELB → 2 beta-D-Glucose in the cytosol. cellobiose glucohydrolase (EC 3.2.1.21), encoded by NODE_1_212846_215029 or NODE_1_1331952_1333292 or NODE_1_1137870_1139270.
- H2O + CELB → 2 D-Glucose in the cytosol. cellobiose glucohydrolase (EC 3.2.1.21), encoded by NODE_1_212846_215029 or NODE_1_1331952_1333292 or NODE_1_1137870_1139270.
- H2O + alpha-Methyl-D-glucoside ⇌ D-Glucose + Methanol in the cytosol. beta-glucosidase (methyl-alpha-D-glucoside) (EC 3.2.1.21), encoded by NODE_1_212846_215029 or NODE_1_1331952_1333292 or NODE_1_1137870_1139270.
- H2O + beta-Methylglucoside ⇌ D-Glucose + Methanol in the cytosol. beta-glucosidase (EC 3.2.1.21), encoded by NODE_1_212846_215029 or NODE_1_1331952_1333292 or NODE_1_1137870_1139270.
- H2O + beta-D-Glucosyl-2-coumarinate → D-Glucose + 2-Coumarinate in the cytosol. beta-D-Glucosyl-2-coumarinate glucohydrolase (EC 3.2.1.21), encoded by NODE_1_212846_215029 or NODE_1_1331952_1333292 or NODE_1_1137870_1139270.
- H2O + D-Glucoside → D-Glucose + ROH in the cytosol. D-Glucoside glucohydrolase (EC 3.2.1.21), encoded by NODE_1_212846_215029 or NODE_1_1331952_1333292 or NODE_1_1137870_1139270.
- H2O + Cyanoglycoside → D-Glucose + Cyanohydrin in the cytosol. Cyanoglycoside glucohydrolase (EC 3.2.1.21), encoded by NODE_1_212846_215029 or NODE_1_1331952_1333292 or NODE_1_1137870_1139270.
- Cyanohydrin ⇌ HCN + Ketone in the cytosol. Cyanohydrin ketone-lyase (EC 4.1.2.10), encoded by NODE_3_358419_356803.
- H2O + beta-Cellobiose → 2 beta-D-Glucose in the cytosol. cellobiose glucohydrolase (EC 3.2.1.21), encoded by NODE_1_212846_215029 or NODE_1_1331952_1333292 or NODE_1_1137870_1139270.
- H2O + alpha-Cellobiose → 2 ALPHA-D-GLUCOSE in the cytosol. cellobiose glucohydrolase (EC 3.2.1.21), encoded by NODE_1_212846_215029 or NODE_1_1331952_1333292 or NODE_1_1137870_1139270.
- H2O + Cyanoglycoside → beta-D-Glucose + Cyanohydrin in the cytosol. Cyanoglycoside glucohydrolase (EC 3.2.1.21), encoded by NODE_1_212846_215029 or NODE_1_1331952_1333292 or NODE_1_1137870_1139270.
- H2O + Cyanoglycoside → Cyanohydrin + ALPHA-D-GLUCOSE in the cytosol. Cyanoglycoside glucohydrolase (EC 3.2.1.21), encoded by NODE_1_212846_215029 or NODE_1_1331952_1333292 or NODE_1_1137870_1139270.
- H2O + beta-D-Glucosyl-2-coumarinate → beta-D-Glucose + 2-Coumarinate in the cytosol. beta-D-Glucosyl-2-coumarinate glucohydrolase (EC 3.2.1.21), encoded by NODE_1_212846_215029 or NODE_1_1331952_1333292 or NODE_1_1137870_1139270.
- H2O + beta-D-Glucosyl-2-coumarinate → 2-Coumarinate + ALPHA-D-GLUCOSE in the cytosol. beta-D-Glucosyl-2-coumarinate glucohydrolase (EC 3.2.1.21), encoded by NODE_1_212846_215029 or NODE_1_1331952_1333292 or NODE_1_1137870_1139270.
- H2O + Cellulose → beta-D-Glucose in the cytosol. 1,4-beta-D-Glucan glucohydrolase (EC 3.2.1.21), encoded by NODE_1_212846_215029 or NODE_1_1331952_1333292 or NODE_1_1137870_1139270.
- 499 H2O + Cellulose-e0 → 500 D-Glucose in the extracellular space. Extracellular cellulose degradation (EC 3.2.1.21), encoded by NODE_1_212846_215029 or NODE_1_1331952_1333292 or NODE_1_1137870_1139270.

Genes: NODE_1_212846_215029, NODE_1_1331952_1333292, NODE_1_1137870_1139270, NODE_3_358419_356803

Subsystem: linamarin degradation